Organism: Escherichia coli K-12
Category: Metabolite Pathway / Metabolic
Propagated by homology from SMP0641466

## Summary
Phospholipids are membrane components in E. coli. The major phospholipids of E. coli are phosphatidylethanolamine, phosphatidylglycerol, and cardiolipin. All phospholipids contain sn-glycerol-3-phosphate esterified with fatty acids at the sn-1 and sn-2 positions. The reaction starts from a glycerone phosphate (dihydroxyacetone phosphate) produced in glycolysis. The glycerone phosphate is transformed into an sn-glycerol 3-phosphate (glycerol 3 phosphate) by NADPH-driven glycerol-3-phosphate dehydrogenase. sn-Glycerol 3-phosphate is transformed to a 1-acyl-sn-glycerol 3-phosphate (lysophosphatidic acid). This can be achieved by an sn-glycerol-3-phosphate acyltransferase that interacts either with a long-chain acyl-CoA or with an acyl-[acp]. The 1-acyl-sn-glycerol 3-phosphate is transformed into a 1,2-diacyl-sn-glycerol 3-phosphate (phosphatidic acid) through a 1-acylglycerol-3-phosphate O-acyltransferase. This compound is then converted into a CPD-diacylglycerol through a CTP phosphatidate cytididyltransferase. CPD-diacylglycerol can be transformed either into an L-1-phosphatidylserine or an L-1-phosphatidylglycerol-phosphate through a phosphatidylserine synthase or a phosphatidylglycerophosphate synthase, respectively. The L-1-phosphatidylserine transforms into L-1-phosphatidylethanolamine through a phosphatidylserine decarboxylase. On the other hand, L-1-phosphatidylglycerol-phosphate gets transformed into an L-1-phosphatidyl-glycerol through a phosphatidylglycerophosphatase. These 2 products combine to produce a cardiolipin and an ethanolamine. The L-1 phosphatidyl-glycerol can also interact with cardiolipin synthase resulting in a glycerol and a cardiolipin.

## References
PMID 8041620, PMID 9278503, PMID 16738553, PMID 10074094, PMID 6251087, PMID 6997313, PMID 1557036, PMID 2995358, PMID 2002065, PMID 9205837, PMID 3042771, PMID 7610040

Pathway: Cardiolipin Biosynthesis CL(16:1(9Z)/16:0/16:1(9Z)/16:0) (SMP0672871)